# Cardiolipin Biosynthesis CL(18:0/18:0/18:1(11Z)/20:0) (SMP0099067, PW100090)

Organism: Drosophila melanogaster
Category: Metabolic

## Description
Cardiolipin (CL) is an important component of the inner mitochondrial membrane where it constitutes about 20% of the total lipid composition. It is essential for the optimal function of numerous enzymes that are involved in mitochondrial energy metabolism (Wikipedia). Cardiolipin biosynthesis occurs mainly in the mitochondria, but there also exists an alternative synthesis route for CDP-diacylglycerol that takes place in the endoplasmic reticulum. This second route may supplement this pathway. All membrane-localized enzymes are coloured dark green in the image. First, dihydroxyacetone phosphate (or glycerone phosphate) from glycolysis is used by the cytosolic enzyme glycerol-3-phosphate dehydrogenase [NAD(+)] to synthesize sn-glycerol 3-phosphate. Second, the mitochondrial outer membrane enzyme glycerol-3-phosphate acyltransferase esterifies an acyl-group to the sn-1 position of sn-glycerol 3-phosphate to form 1-acyl-sn-glycerol 3-phosphate (lysophosphatidic acid or LPA). Third, the enzyme 1-acyl-sn-glycerol-3-phosphate acyltransferase converts LPA into phosphatidic acid (PA or 1,2-diacyl-sn-glycerol 3-phosphate) by esterifying an acyl-group to the sn-2 position of the glycerol backbone. PA is then transferred to the inner mitochondrial membrane to continue cardiolipin synthesis. Fourth, magnesium-dependent phosphatidate cytidylyltransferase catalyzes the conversion of PA into CDP-diacylglycerol. Fifth, CDP-diacylglycerol--glycerol-3-phosphate 3-phosphatidyltransferase synthesizes phosphatidylglycerophosphate (PGP). Sixth, phosphatidylglycerophosphatase and protein-tyrosine phosphatase dephosphorylates PGP to form phosphatidylglycerol (PG). Last, cardiolipin synthase catalyzes the synthesis of cardiolipin by transferring a phosphatidyl group from a second CDP-diacylglycerol to PG. It requires a divalent metal cation cofactor.

## Steps
1. NADH + Dihydroxyacetone phosphate + Hydrogen Ion => NAD + Glycerol 3-phosphate; enzyme: Glycerol-3-phosphate dehydrogenase [NAD(+)], cytoplasmic (Gpdh)
2. Stearoyl-CoA + Glycerol 3-phosphate => Coenzyme A + LPA(18:0/0:0); enzyme: BcDNA.GH07066 (mino)
3. Stearoyl-CoA + LPA(18:0/0:0) => Coenzyme A + PA(18:0/18:0); enzyme: 1-acyl-sn-glycerol-3-phosphate acyltransferase (Agpat1)
4. Transport: PA(18:0/18:0) [Mitochondrial Outer Membrane] => PA(18:0/18:0) [Mitochondrial Inner Membrane]
5. Cytidine triphosphate + PA(18:0/18:0) => Pyrophosphate + CDP-DG(18:0/18:0); enzyme: Phosphatidate cytidylyltransferase (CdsA-RA); EC 2.7.7.41
6. CDP-DG(18:0/18:0) + Glycerol 3-phosphate => Cytidine monophosphate + PGP(18:0/18:0); enzyme: CDP-diacylglycerol--glycerol-3-phosphate 3-phosphatidyltransferase (PL D); EC 2.7.8.5
7. Water + PGP(18:0/18:0) => PG(18:0/18:0) + Phosphate; enzyme: Phosphatidylglycerophosphatase and protein-tyrosine phosphatase 1 (PTPMT1)
8. PG(18:0/18:0) + CDP-DG(18:1(11Z)/20:0) => Cytidine monophosphate + CL(18:0/18:0/18:1(11Z)/20:0); enzyme: Probable cardiolipin synthase (CMP-forming) (CLS)

## Linked pathways
Glycolysis via Dihydroxyacetone phosphate

## Proteins
Phosphatidate cytidylyltransferase (CdsA-RA, B6IDT4); BcDNA.GH07066 (mino, Q9Y137); 1-acyl-sn-glycerol-3-phosphate acyltransferase (Agpat1, Q9VYJ4); Glycerol-3-phosphate dehydrogenase [NAD(+)], cytoplasmic (Gpdh, Q9VML0); CDP-diacylglycerol--glycerol-3-phosphate 3-phosphatidyltransferase (PL D, Q9VE36); Phosphatidylglycerophosphatase and protein-tyrosine phosphatase 1 (PTPMT1, Q9VCI6); Probable cardiolipin synthase (CMP-forming) (CLS, Q9VBN4)

## Metabolites
CDP-DG(18:0/18:0); CDP-DG(18:1(11Z)/20:0); CL(18:0/18:0/18:1(11Z)/20:0); Coenzyme A; Cytidine monophosphate; Cytidine triphosphate; Dihydroxyacetone phosphate; Glycerol 3-phosphate; Hydrogen Ion; LPA(18:0/0:0); NAD; NADH; PA(18:0/18:0); PG(18:0/18:0); PGP(18:0/18:0); Phosphate; Pyrophosphate; Stearoyl-CoA; Water